One subsystem of iCN718 strain model 470.3349, a genome-scale metabolic model of Acinetobacter baumannii strain 470.3349: 9 reactions and 7 genes.

1. Glutamine-fructose-6-phosphate transaminase, EC 2.6.1.16
   D-Fructose 6-phosphate + L-Glutamine → D-Glucosamine 6-phosphate + L-Glutamate  (cytosol)
   Genes: ABAYE0089

2. Phosphoglucosamine mutase, EC 5.4.2.10
   D-Glucosamine 1-phosphate ⇌ D-Glucosamine 6-phosphate  (cytosol)
   Genes: ABAYE0167

3. Glucosamine-1-phosphate N-acetyltransferase, EC 2.3.1.157, 2.3.1.4
   Acetyl-CoA + D-Glucosamine 1-phosphate → N-Acetyl-D-glucosamine 1-phosphate + CoA + H+  (cytosol)
   Genes: ABAYE0090

4. UDP-N-acetylglucosamine diphosphorylase, EC 2.7.7.23
   N-Acetyl-D-glucosamine 1-phosphate + H+ + UTP C9H11N2O15P3 ⇌ Diphosphate + UDP-N-acetyl-D-glucosamine  (cytosol)
   Genes: ABAYE0090

5. UDP-N-acetyl-D-glucosamine 2-epimerase (Hydrolysis), EC 3.2.1.183, 5.1.3.14, 5.1.3.7
   H2O + UDP-N-acetyl-D-glucosamine ⇌ N-Acetyl-D-mannosamine + H+ + UDP C9H11N2O12P2  (cytosol)
   Genes: ABAYE0969

6. UDP-N-acetylglucosamine 2-epimerase, EC 5.1.3.14
   UDP-N-acetyl-D-glucosamine ⇌ UDP-N-acetyl-D-mannosamine  (cytosol)
   Genes: ABAYE0969

7. UDP-N-acetylglucosamine 1-carboxyvinyltransferase, EC 2.5.1.7
   Phosphoenolpyruvate + UDP-N-acetyl-D-glucosamine → Phosphate + UDP-N-acetyl-3-O-(1-carboxyvinyl)-D-glucosamine  (cytosol)
   Genes: ABAYE3133

8. UDP-N-acetylenolpyruvoylglucosamine reductase, EC 1.3.1.98
   H+ + NADPH + UDP-N-acetyl-3-O-(1-carboxyvinyl)-D-glucosamine → NADP+ + UDP-N-acetylmuramate  (cytosol)
   Genes: ABAYE1526

9. Beta-N-acetylhexosaminidase, cytosol, EC 3.2.1.52
   N,N'-diacetylchitobiose + H2O → 2 N-Acetyl-D-glucosamine  (cytosol)
   Genes: ABAYE3272

Genes: ABAYE0089, ABAYE0167, ABAYE0090, ABAYE0969, ABAYE3133, ABAYE1526, ABAYE3272

Subsystem: Aminosugars metabolism